N-Glycan Degradation in Homo sapiens
Subsystem of Aedes_orthofinder_Recon3D (natJimenez/eukaryo_methods), a genome-scale metabolic model of Homo sapiens. It holds 7 reactions and 5 genes.
The model file names no subsystems; reactions are grouped by the subsystem or pathway that their identifiers have in BiGG, VMH, KEGG or MetaCyc, so a group may be only a fragment of its pathway.

reaction | equation | compartment | EC | gene rule | PMID
Beta-N-acetylhexosaminidase, lysosomal | 3 H2O + Reducing GlcNAc removed form of n2m2nmasn (w/o peptide) -> 3 N-Acetyl-D-glucosamine + (alpha-D-mannosyl)2-beta-D-mannosyl-N-acetylglucosamine | lysosome | - | 5565699 | -
Alpha-mannosidase, lysosomal | 2 H2O + (alpha-D-mannosyl)2-beta-D-mannosyl-N-acetylglucosamine -> 2 D-Mannose + Beta-1,4-mannose-N-acetylglucosamine | lysosome | - | 5567009 | -
Beta-mannosidase, lysosomal | H2O + Beta-1,4-mannose-N-acetylglucosamine -> N-Acetyl-D-glucosamine + D-Mannose | lysosome | - | 5578825 | -
Alpha-fucosidase, extracellular | H2O + PA6 -> L-Fucose + De-Fuc form of PA6 | extracellular space | - | 5573692 | -
Glycosylasparaginase, lysosomal | H2O + N-Acetyl-beta-D-glucosaminyl-1,2-alpha-D-mannosyl-1,3-(N-acetyl-beta-D-glucosaminyl-1,2-alpha-D-mannosyl-1,6)-(N-acetyl-beta-D-glucosaminyl-1,4)-beta-D-mannosyl-1,4-N-acetyl-beta-D-glucosaminyl-R -> Asn X Ser FSLASH Thr l + N2m2nmasn (w/o peptide linkage) | lysosome | - | 5571922 | -
Glycosylasparaginase, lysosomal | H2O + De-Fuc form of PA6 -> Asn X Ser FSLASH Thr l + De-Fuc form of PA6 (w/o peptide linkage) | lysosome | - | 5571922 | -
Beta-N-acetylhexosaminidase, lysosomal | 2 H2O + De-Fuc, reducing GlcNAc removed, de-Sia, de-Gal form of PA6 (w/o peptide linkage) -> 2 N-Acetyl-D-glucosamine + (alpha-D-mannosyl)2-beta-D-mannosyl-N-acetylglucosamine | lysosome | - | 5565699 | -

Genes: 5565699, 5573692, 5571922, 5567009, 5578825